221027.38 (emmamglass/ProbioticsAndWomensHealth): Arginine and proline metabolism
Organism: Treponema putidum
16 reactions and 29 genes.
The model file names no subsystems; reactions are grouped by the subsystem or pathway that their identifiers have in BiGG, VMH, KEGG or MetaCyc, so a group may be only a fragment of its pathway.
Gene identifiers with a prefix, such as ccha:ELD05_12220, appear to be sequence matches in KEGG and can belong to other species.

reaction | equation | compartment | EC | gene rule | PMID
5-Aminopentanoate:lipoate oxidoreductase (cyclizing) | (R)-Lipoic acid + 5-Aminopentanoate ⇌ D-Proline + Dihydrolipoate | cytosol | 1.21.4.1 | ccha:ELD05_12220 or lalw:BTM29_06305 or cdrk:B9W14_22340 or gsa:FOC50_03415 | -
Atp:L-Arginine Nomega-Phosphotransferase | L-Arginine + ATP ⇌ Phosphoarginine + ADP + H+ | cytosol | 2.7.3.3 | alp:LPB137_00180 | -
4-(Glutamylamino)butanoate amidohydrolase | gamma-Glutamyl-GABA + H2O ⇌ GABA + L-Glutamate | cytosol | 3.5.1.94 | sfo:Z042_23795 | -
Amino-Acid N-Acetyltransferase | Acetyl-CoA + L-Glutamate → CoA + H+ + N-Acetyl-L-glutamate | cytosol | 2.3.1.1 | tpk:JO40_06040 or aho:Ahos_2263 or taz:TREAZ_0755 or dpd:Deipe_2930 | -
4-Aminobutyraldehyde:NAD+ oxidoreductase | 4-Aminobutanal + H2O + NADP ⇌ NADPH + 2 H+ + GABA | cytosol | 1.2.1.3 | tpk:JO40_00990 | -
1-pyrroline dehydrogenase | H2O + NAD + 4-Aminobutanal ⇌ NADH + 2 H+ + GABA | cytosol | 1.2.1.-, 1.2.1.19, 1.2.1.3 | tpk:JO40_00990 | -
N4-Acetylaminobutanal:NAD+ oxidoreductase | N4-Acetylaminobutanal + H2O + NAD ⇌ 4-Acetamidobutanoate + NADH + 2 H+ | cytosol | 1.2.1.3 | tpk:JO40_00990 | -
ARGININE-DEIMINASE-RXN | H2O + L-Arginine → NH3 + Citrulline | cytosol | 3.5.3.6 | tpk:JO40_04785 | -
ARGINASE-RXN | H2O + L-Arginine ⇌ Ornithine + Urea | cytosol | 3.5.3.1 | ckp:ckrop_0009 | -
L-Ornithine Ammonia-Lyase (Cyclizing; L-Proline-Forming) | Ornithine → L-Proline + NH3 | cytosol | 4.3.1.12 | tpk:JO40_05945 | -
Proline Racemase | L-Proline → D-Proline | cytosol | 5.1.1.4 | apra:G3A50_21160 | -
Carbamoyl-phosphate:L-ornithine carbamoyltransferase | Ornithine + Carbamoylphosphate → Citrulline + Phosphate + H+ | cytosol | 2.1.3.3 | tpk:JO40_00900 | -
Ornithine Decarboxylase | Ornithine + H+ → CO2 + Putrescine | cytosol | 4.1.1.17 | nsh:GXM_10276 or tpk:JO40_08650 | -
Acetyl-Coa:Putrescine N-Acetyltransferase | Putrescine + Acetyl-CoA → N-Acetylputrescine + CoA + H+ | cytosol | 2.3.1.57 | tpk:JO40_09430 or tpk:JO40_02975 or tpk:JO40_03255 or tpk:JO40_05580 or apv:Apar_1167 or kol:Kole_1186 or tde:TDE0808 or ccb:Clocel_2516 | -
Creatinine iminohydrolase | Creatinine + H2O + H+ ⇌ N-Methylhydantoin + NH3 | cytosol | 3.5.4.1, 3.5.4.21 | loki:Lokiarch_40350 | -
4-Guanidinobutanamide amidohydrolase | 4-Guanidinobutanamide + H2O → 4-Guanidinobutanoate + NH3 | cytosol | 3.5.1.4 | lagg:B0E33_10030 or vei:Veis_0353 | -

Genes: tpk:JO40_06040, aho:Ahos_2263, taz:TREAZ_0755, dpd:Deipe_2930, tpk:JO40_09430, tpk:JO40_02975, tpk:JO40_03255, tpk:JO40_05580, apv:Apar_1167, kol:Kole_1186, tde:TDE0808, ccb:Clocel_2516, ccha:ELD05_12220, lalw:BTM29_06305, cdrk:B9W14_22340, gsa:FOC50_03415, apra:G3A50_21160, alp:LPB137_00180, sfo:Z042_23795, tpk:JO40_05945, tpk:JO40_00900, tpk:JO40_00990, tpk:JO40_04785, nsh:GXM_10276, tpk:JO40_08650, ckp:ckrop_0009, loki:Lokiarch_40350, lagg:B0E33_10030, vei:Veis_0353